A KEGG organism pathway
Organism: Tenacibaculum retecalamus (Prokaryotes > Bacteria > Bacteroidota > Tenacibaculum)
The steps and any description are KEGG's general ones. This genome's genes are matched to them by orthology.
Only part of this genome's gene assignments is listed here. (part 2 of 5)

Reaction sequence 14:
Step 3: (R)-4'-Phosphopantothenoyl-L-cysteine <=> Pantetheine 4'-phosphate. (R)-4'-Phosphopantothenoyl-L-cysteine <=> Pantetheine 4'-phosphate + CO2 (R03269, EC 4.1.1.36). Catalysed by phosphopantothenoylcysteine decarboxylase / phosphopantothenate---cysteine ligase: coaBC.
Step 4: Pantetheine 4'-phosphate <=> Dephospho-CoA. ATP + Pantetheine 4'-phosphate <=> Diphosphate + Dephospho-CoA (R03035, EC 2.7.7.3). Catalysed by pantetheine-phosphate adenylyltransferase: coaD (PG912_08210).
Step 5: Dephospho-CoA <=> CoA. ATP + Dephospho-CoA <=> ADP + CoA (R00130, EC 2.7.1.24). Catalysed by dephospho-CoA kinase: coaE (PG912_09840).

Reaction sequence 15:
Step 1: Pimeloyl-[acyl-carrier protein] <=> 8-Amino-7-oxononanoate. Pimeloyl-[acyl-carrier protein] + L-Alanine <=> 8-Amino-7-oxononanoate + Acyl-carrier protein + CO2 (R10124, EC 2.3.1.47). Catalysed by 8-amino-7-oxononanoate synthase: PG912_01515.
Step 2: New starting compound: Pimeloyl-CoA <=> 8-Amino-7-oxononanoate. Pimeloyl-CoA + L-Alanine <=> 8-Amino-7-oxononanoate + CoA + CO2 (R03210, EC 2.3.1.47). Catalysed by 8-amino-7-oxononanoate synthase: PG912_01515.
Step 3: 8-Amino-7-oxononanoate <=> 7,8-Diaminononanoate. S-Adenosyl-L-methionine + 8-Amino-7-oxononanoate <=> S-Adenosyl-4-methylthio-2-oxobutanoate + 7,8-Diaminononanoate (R03231, EC 2.6.1.62). Catalysed by adenosylmethionine---8-amino-7-oxononanoate aminotransferase: bioA (PG912_01495).
Step 4: 7,8-Diaminononanoate <=> Dethiobiotin. ATP + 7,8-Diaminononanoate + CO2 <=> ADP + Orthophosphate + Dethiobiotin (R03182, EC 6.3.3.3). Catalysed by dethiobiotin synthetase: bioD (PG912_01505).
Step 5: Dethiobiotin <=> Biotin. Dethiobiotin + Sulfur donor + 2 S-Adenosyl-L-methionine + 2 e- + 2 H+ <=> Biotin + 2 L-Methionine + 2 5'-Deoxyadenosine (R01078, EC 2.8.1.6). Catalysed by biotin synthase: bioB (PG912_01470).

Reaction sequence 16:
Step 1: UDP-N-acetyl-alpha-D-glucosamine <=> UDP-N-acetyl-2-amino-2-deoxy-D-glucuronate. UDP-N-acetyl-alpha-D-glucosamine + 2 NAD+ + H2O <=> UDP-N-acetyl-2-amino-2-deoxy-D-glucuronate + 2 NADH + 2 H+ (R00421, EC 1.1.1.136). Catalysed by UDP-N-acetyl-D-glucosamine/UDP-N-acetyl-D-galactosamine dehydrogenase: PG912_10900.
Step 2: UDP-N-acetyl-2-amino-2-deoxy-D-glucuronate <=> UDP-2-acetamido-2-deoxy-alpha-D-ribo-hex-3-uluronate. UDP-N-acetyl-2-amino-2-deoxy-D-glucuronate + NAD+ <=> UDP-2-acetamido-2-deoxy-alpha-D-ribo-hex-3-uluronate + NADH + H+ (R10140, EC 1.1.1.335). Catalysed by UDP-N-acetyl-2-amino-2-deoxyglucuronate dehydrogenase: PG912_10895.
Step 3: UDP-2-acetamido-2-deoxy-alpha-D-ribo-hex-3-uluronate <=> UDP-2-acetamido-3-amino-2,3-dideoxy-alpha-D-glucuronate. UDP-2-acetamido-2-deoxy-alpha-D-ribo-hex-3-uluronate + L-Glutamate <=> UDP-2-acetamido-3-amino-2,3-dideoxy-alpha-D-glucuronate + 2-Oxoglutarate (R10141, EC 2.6.1.98). Catalysed by UDP-2-acetamido-2-deoxy-ribo-hexuluronate aminotransferase: PG912_11605.
Step 4: UDP-2-acetamido-3-amino-2,3-dideoxy-alpha-D-glucuronate <=> UDP-2,3-diacetamido-2,3-dideoxy-alpha-D-glucuronate. Acetyl-CoA + UDP-2-acetamido-3-amino-2,3-dideoxy-alpha-D-glucuronate <=> CoA + UDP-2,3-diacetamido-2,3-dideoxy-alpha-D-glucuronate (R10100, EC 2.3.1.201). Catalysed by UDP-2-acetamido-3-amino-2,3-dideoxy-glucuronate N-acetyltransferase: PG912_12535.
Step 5: UDP-2,3-diacetamido-2,3-dideoxy-alpha-D-glucuronate <=> UDP-2,3-diacetamido-2,3-dideoxy-alpha-D-mannuronate (R09600, EC 5.1.3.23). Catalysed by UDP-GlcNAc3NAcA epimerase: wecB (PG912_05095).

Reaction sequence 17:
Step 1: L-Methionine <=> S-Adenosyl-L-methionine. Orthophosphate + Diphosphate + S-Adenosyl-L-methionine <=> ATP + L-Methionine + H2O (R00177, EC 2.5.1.6). Catalysed by S-adenosylmethionine synthetase: metK (PG912_02755).
Step 2: S-Adenosyl-L-methionine <=> S-Adenosyl-L-homocysteine. S-Adenosyl-L-methionine + DNA cytosine <=> S-Adenosyl-L-homocysteine + 5-Methylcytosine in DNA (R04858, EC 2.1.1.37). Catalysed by DNA (cytosine-5)-methyltransferase 1: dcm (PG912_09955).
Step 3: S-Adenosyl-L-homocysteine <=> L-Homocysteine. S-Adenosyl-L-homocysteine + H2O <=> Adenosine + L-Homocysteine (R00192, EC 3.13.2.1). Catalysed by adenosylhomocysteinase: ahcY (PG912_11940).
Step 4: L-Serine + L-Homocysteine <=> L-Cystathionine. L-Serine + L-Homocysteine <=> L-Cystathionine + H2O (R01290, EC 4.2.1.22). Catalysed by cystathionine beta-synthase: PG912_05950, PG912_07755.

Reaction sequence 18:
Step 1: Tetrahydrofolate <=> 5,10-Methylenetetrahydrofolate. 5,10-Methylenetetrahydrofolate + Glycine + H2O <=> Tetrahydrofolate + L-Serine (R00945, EC 2.1.2.1). Catalysed by glycine hydroxymethyltransferase: PG912_07060.
Step 2: 5,10-Methylenetetrahydrofolate <=> 5,10-Methenyltetrahydrofolate. 5,10-Methylenetetrahydrofolate + NADP+ <=> 5,10-Methenyltetrahydrofolate + NADPH (R01220, EC 1.5.1.5). Catalysed by methylenetetrahydrofolate dehydrogenase (NADP+) / methenyltetrahydrofolate cyclohydrolase: folD (PG912_05995).
Step 3: 5,10-Methenyltetrahydrofolate <=> 10-Formyltetrahydrofolate. 5,10-Methenyltetrahydrofolate + H2O <=> 10-Formyltetrahydrofolate + H+ (R01655, EC 3.5.4.9). Catalysed by methylenetetrahydrofolate dehydrogenase (NADP+) / methenyltetrahydrofolate cyclohydrolase: folD.
Step 4: 10-Formyltetrahydrofolate <=> Tetrahydrofolate. Tetrahydrofolate + Formate + ATP <=> ADP + Orthophosphate + 10-Formyltetrahydrofolate (R00943, EC 6.3.4.3). Catalysed by formate--tetrahydrofolate ligase: PG912_11065.

Reaction sequence 19:
Step 1: D-Glucose 1-phosphate <=> dTDP-glucose. dTTP + D-Glucose 1-phosphate <=> Diphosphate + dTDP-glucose (R02328, EC 2.7.7.24). Catalysed by glucose-1-phosphate thymidylyltransferase: PG912_00160, rfbA (PG912_10815).
Step 2: dTDP-glucose <=> dTDP-4-oxo-6-deoxy-D-glucose. dTDP-glucose <=> dTDP-4-oxo-6-deoxy-D-glucose + H2O (R06513, EC 4.2.1.46). Catalysed by dTDP-glucose 4,6-dehydratase: rfbB (PG912_10800).
Step 3: dTDP-4-oxo-6-deoxy-D-glucose <=> dTDP-4-dehydro-beta-L-rhamnose (R06514, EC 5.1.3.13). Catalysed by dTDP-4-dehydrorhamnose 3,5-epimerase: rfbC (PG912_10810).
Step 4: dTDP-4-dehydro-beta-L-rhamnose <=> dTDP-L-rhamnose. dTDP-L-rhamnose + NADP+ <=> dTDP-4-dehydro-beta-L-rhamnose + NADPH + H+ (R02777, EC 1.1.1.133). Catalysed by dTDP-4-dehydrorhamnose reductase: rfbD (PG912_10805).

Reaction sequence 20:
Step 1: Octanoyl-[acp] <=> [Lipoyl-carrier protein E2]-N6-octanoyl-L-lysine. Octanoyl-[acp] + Lipoyl-carrier protein E2 <=> [Lipoyl-carrier protein E2]-N6-octanoyl-L-lysine + Acyl-carrier protein (R12427, EC 2.3.1.181). Catalysed by lipoyl(octanoyl) transferase: lipB (PG912_02675).
Step 2: [Lipoyl-carrier protein E2]-N6-octanoyl-L-lysine <=> Enzyme N6-(dihydrolipoyl)lysine. [Lipoyl-carrier protein E2]-N6-octanoyl-L-lysine + [Fe-S] cluster scaffold protein carrying a [4Fe-4S]2+ cluster + 2 S-Adenosyl-L-methionine + 2 Reduced [2Fe-2S] ferredoxin + 8 H+ <=> Enzyme N6-(dihydrolipoyl)lysine + [Fe-S] cluster scaffold protein + 2 Hydrogen sulfide + 4 Fe2+ + 2 L-Methionine + 2 5'-Deoxyadenosine + 2 Oxidized [2Fe-2S] ferredoxin (R12423, EC 2.8.1.8). Catalysed by lipoyl synthase: lipA (PG912_07750).
Step 3: From the substrate of step 1: Octanoyl-[acp] <=> [Glycine cleavage system H]-N6-octanoyl-L-lysine. Octanoyl-[acp] + Glycine cleavage system H <=> [Glycine cleavage system H]-N6-octanoyl-L-lysine + Acyl-carrier protein (R12428, EC 2.3.1.181). Catalysed by lipoyl(octanoyl) transferase: lipB.
Step 4: [Glycine cleavage system H]-N6-octanoyl-L-lysine <=> Dihydrolipoylprotein. [Glycine cleavage system H]-N6-octanoyl-L-lysine + [Fe-S] cluster scaffold protein carrying a [4Fe-4S]2+ cluster + 2 S-Adenosyl-L-methionine + 2 Reduced [2Fe-2S] ferredoxin + 8 H+ <=> Dihydrolipoylprotein + [Fe-S] cluster scaffold protein + 2 Hydrogen sulfide + 4 Fe2+ + 2 L-Methionine + 2 5'-Deoxyadenosine + 2 Oxidized [2Fe-2S] ferredoxin (R12424, EC 2.8.1.8). Catalysed by lipoyl synthase: lipA.

Reaction sequence 21:
Step 1: L-Ornithine <=> L-Glutamate 5-semialdehyde. L-Ornithine + 2-Oxoglutarate <=> L-Glutamate 5-semialdehyde + L-Glutamate (R00667, EC 2.6.1.13). Catalysed by ornithine--oxo-acid transaminase: rocD (PG912_05870).
Step 2: L-Glutamate 5-semialdehyde <=> (S)-1-Pyrroline-5-carboxylate. L-Glutamate 5-semialdehyde <=> (S)-1-Pyrroline-5-carboxylate + H2O (R03314). Non-enzymatic.
Step 3: (S)-1-Pyrroline-5-carboxylate <=> L-Proline. L-Proline + NAD+ <=> (S)-1-Pyrroline-5-carboxylate + NADH + H+ (R01248, EC 1.5.1.2). Catalysed by pyrroline-5-carboxylate reductase: proC (PG912_05630). Alternatively: L-Proline + NADP+ <=> (S)-1-Pyrroline-5-carboxylate + NADPH + H+ (R01251, EC 1.5.1.2). Catalysed by pyrroline-5-carboxylate reductase: proC.
Step 4: L-Proline <=> (S)-1-Pyrroline-5-carboxylate. L-Proline + Quinone <=> (S)-1-Pyrroline-5-carboxylate + Hydroquinone (R01253, EC 1.5.5.2). Catalysed by proline dehydrogenase: PG912_08015.

Reaction sequence 22:
Step 1: UDP-N-acetyl-alpha-D-glucosamine <=> UDP-N-acetyl-2-amino-2-deoxy-D-glucuronate. Reaction R00421 (PG912_10900), as in step 1 of reaction sequence 16.
Step 2: UDP-N-acetyl-2-amino-2-deoxy-D-glucuronate <=> UDP-N-acetyl-D-galactosaminuronic acid (R08706, EC 5.1.3.45). Catalysed by UDP-N-acetylglucosamine/UDP-N-acetyl-alpha-D-glucosaminouronate 4-epimerase: PG912_10905.
Step 3: From the substrate of step 1: UDP-N-acetyl-alpha-D-glucosamine <=> UDP-N-acetyl-D-galactosamine (R00418, EC 5.1.3.7). Catalysed by UDP-N-acetylglucosamine/UDP-N-acetyl-alpha-D-glucosaminouronate 4-epimerase: PG912_10905.
Step 4: UDP-N-acetyl-D-galactosamine <=> UDP-N-acetyl-D-galactosaminuronic acid. UDP-N-acetyl-D-galactosamine + 2 NAD+ + H2O <=> UDP-N-acetyl-D-galactosaminuronic acid + 2 NADH + 2 H+ (R06894, EC 1.1.1.-). Catalysed by UDP-N-acetyl-D-glucosamine/UDP-N-acetyl-D-galactosamine dehydrogenase: PG912_10900.

Reaction sequence 23:
Step 1: Dimethylallyl diphosphate + Isopentenyl diphosphate <=> Geranyl diphosphate. Dimethylallyl diphosphate + Isopentenyl diphosphate <=> Diphosphate + Geranyl diphosphate (R01658, EC 2.5.1.1). Catalysed by geranylgeranyl diphosphate synthase, type II: PG912_01820.
Step 2: Geranyl diphosphate + Isopentenyl diphosphate <=> trans,trans-Farnesyl diphosphate. Geranyl diphosphate + Isopentenyl diphosphate <=> Diphosphate + trans,trans-Farnesyl diphosphate (R02003, EC 2.5.1.10). Catalysed by geranylgeranyl diphosphate synthase, type II: PG912_01820.
Step 3: trans,trans-Farnesyl diphosphate + Isopentenyl diphosphate <=> Geranylgeranyl diphosphate. trans,trans-Farnesyl diphosphate + Isopentenyl diphosphate <=> Diphosphate + Geranylgeranyl diphosphate (R02061, EC 2.5.1.29). Catalysed by geranylgeranyl diphosphate synthase, type II: PG912_01820.

Reaction sequence 24:
Step 1: Phosphatidate <=> CDP-diacylglycerol. CTP + Phosphatidate <=> Diphosphate + CDP-diacylglycerol (R01799, EC 2.7.7.41). Catalysed by phosphatidate cytidylyltransferase: PG912_04885.
Step 2: CDP-diacylglycerol <=> Phosphatidylserine. CDP-diacylglycerol + L-Serine <=> CMP + Phosphatidylserine (R01800, EC 2.7.8.8). Catalysed by CDP-diacylglycerol---serine O-phosphatidyltransferase: PG912_07165.
Step 3: Phosphatidylserine <=> Phosphatidylethanolamine. Phosphatidylserine <=> Phosphatidylethanolamine + CO2 (R02055, EC 4.1.1.65). Catalysed by phosphatidylserine decarboxylase: asd (PG912_10725).

Reaction sequence 25:
Step 1: UDP-glucose <=> UDP-glucuronate. UDP-glucose + H2O + 2 NAD+ <=> UDP-glucuronate + 2 NADH + 2 H+ (R00286, EC 1.1.1.22). Catalysed by UDPglucose 6-dehydrogenase: PG912_10935.
Step 2: UDP-glucuronate <=> UDP-D-galacturonate (R01385, EC 5.1.3.6). Catalysed by UDP-glucuronate 4-epimerase: PG912_10930.

Reaction sequence 26 (genes listed for only part of it):
Step 1: GTP <=> Formamidopyrimidine nucleoside triphosphate. GTP + H2O <=> Formamidopyrimidine nucleoside triphosphate (R00428, EC 3.5.4.16). Catalysed by GTP cyclohydrolase IA: folE (PG912_03995), folE (PG912_07875).
Step 2: Formamidopyrimidine nucleoside triphosphate <=> 2,5-Diaminopyrimidine nucleoside triphosphate. Formamidopyrimidine nucleoside triphosphate + H2O <=> 2,5-Diaminopyrimidine nucleoside triphosphate + Formate (R05046, EC 3.5.4.16). Catalysed by GTP cyclohydrolase IA: folE.
Step 3: 2,5-Diaminopyrimidine nucleoside triphosphate <=> 2,5-Diamino-6-(5'-triphosphoryl-3',4'-trihydroxy-2'-oxopentyl)-amino-4-oxopyrimidine (R05048, EC 3.5.4.16). Catalysed by GTP cyclohydrolase IA: folE.
Step 4: 2,5-Diamino-6-(5'-triphosphoryl-3',4'-trihydroxy-2'-oxopentyl)-amino-4-oxopyrimidine <=> 7,8-Dihydroneopterin 3'-triphosphate. 7,8-Dihydroneopterin 3'-triphosphate + H2O <=> 2,5-Diamino-6-(5'-triphosphoryl-3',4'-trihydroxy-2'-oxopentyl)-amino-4-oxopyrimidine (R04639, EC 3.5.4.16). Catalysed by GTP cyclohydrolase IA: folE.
Step 5: 7,8-Dihydroneopterin 3'-triphosphate <=> Dihydroneopterin phosphate. Reaction R04638.
Step 6: Dihydroneopterin phosphate <=> 7,8-Dihydroneopterin. Reaction R04621.
Step 7: 7,8-Dihydroneopterin <=> 6-(Hydroxymethyl)-7,8-dihydropterin. 7,8-Dihydroneopterin <=> Glycolaldehyde + 6-(Hydroxymethyl)-7,8-dihydropterin (R03504, EC 4.1.2.25). Catalysed by 7,8-dihydroneopterin aldolase/epimerase/oxygenase: folB (PG912_12775).
Step 8: 6-(Hydroxymethyl)-7,8-dihydropterin <=> 6-Hydroxymethyl-7,8-dihydropterin diphosphate. Reaction R03503.
Step 9: From the product of step 7: 6-(Hydroxymethyl)-7,8-dihydropterin <=> Dihydropteroate. 6-(Hydroxymethyl)-7,8-dihydropterin + 4-Aminobenzoate <=> Dihydropteroate + H2O (R03066, EC 2.5.1.15). Catalysed by dihydropteroate synthase: folP (PG912_10665).
Step 10: From the product of step 8: 6-Hydroxymethyl-7,8-dihydropterin diphosphate <=> Dihydropteroate. 6-Hydroxymethyl-7,8-dihydropterin diphosphate + 4-Aminobenzoate <=> Diphosphate + Dihydropteroate (R03067, EC 2.5.1.15). Catalysed by dihydropteroate synthase: folP.
Step 11: Dihydropteroate <=> Dihydrofolate. ATP + Dihydropteroate + L-Glutamate <=> ADP + Orthophosphate + Dihydrofolate (R02237, EC 6.3.2.12, 6.3.2.17). Catalysed by dihydrofolate synthase / folylpolyglutamate synthase: PG912_10925.
Step 12: Dihydrofolate <=> Tetrahydrofolate. Tetrahydrofolate + NAD+ <=> Dihydrofolate + NADH + H+ (R00936, EC 1.5.1.3). Catalysed by dihydrofolate reductase: PG912_11840. Alternatively: Tetrahydrofolate + NADP+ <=> Dihydrofolate + NADPH + H+ (R00939, EC 1.5.1.3). Catalysed by dihydrofolate reductase: PG912_11840.

Reaction sequence 27 (genes listed for only part of it):
Step 1: Acetyl-CoA + Oxaloacetate <=> Citrate. Reaction R00351.
Step 2: Citrate <=> Isocitrate. Citrate <=> cis-Aconitate + H2O (R01325, EC 4.2.1.3). Catalysed by aconitate hydratase: PG912_07510; aconitate hydratase 2 / 2-methylisocitrate dehydratase: PG912_07515. Then: Isocitrate <=> cis-Aconitate + H2O (R01900, EC 4.2.1.3). Catalysed by aconitate hydratase: PG912_07510; aconitate hydratase 2 / 2-methylisocitrate dehydratase: PG912_07515. Alternatively: Citrate <=> Isocitrate (R01324, EC 4.2.1.3). Catalysed by aconitate hydratase: PG912_07510; aconitate hydratase 2 / 2-methylisocitrate dehydratase: PG912_07515.
Step 3: Isocitrate <=> 2-Oxoglutarate. Isocitrate + NADP+ <=> Oxalosuccinate + NADPH + H+ (R01899, EC 1.1.1.42). Catalysed by isocitrate dehydrogenase: PG912_08545. Then: Oxalosuccinate <=> 2-Oxoglutarate + CO2 (R00268, EC 1.1.1.42). Catalysed by isocitrate dehydrogenase: PG912_08545. Alternatively: Isocitrate + NADP+ <=> 2-Oxoglutarate + CO2 + NADPH + H+ (R00267, EC 1.1.1.42). Catalysed by isocitrate dehydrogenase: PG912_08545.
Step 4: 2-Oxoglutarate + Enzyme N6-(lipoyl)lysine => [Dihydrolipoyllysine-residue succinyltransferase] S-succinyldihydrolipoyllysine. 2-Oxoglutarate + Thiamin diphosphate <=> 3-Carboxy-1-hydroxypropyl-ThPP + CO2 (R00621, EC 1.2.4.2). Catalysed by 2-oxoglutarate dehydrogenase E1 component: PG912_01530. Then: 3-Carboxy-1-hydroxypropyl-ThPP + Enzyme N6-(lipoyl)lysine <=> [Dihydrolipoyllysine-residue succinyltransferase] S-succinyldihydrolipoyllysine + Thiamin diphosphate (R03316, EC 1.2.4.2). Catalysed by 2-oxoglutarate dehydrogenase E1 component: PG912_01530. Alternatively: 2-Oxoglutarate + Enzyme N6-(lipoyl)lysine <=> [Dihydrolipoyllysine-residue succinyltransferase] S-succinyldihydrolipoyllysine + CO2 (R01700, EC 1.2.4.2). Catalysed by 2-oxoglutarate dehydrogenase E1 component: PG912_01530.
Step 5: [Dihydrolipoyllysine-residue succinyltransferase] S-succinyldihydrolipoyllysine => Succinyl-CoA + Enzyme N6-(dihydrolipoyl)lysine. Succinyl-CoA + Enzyme N6-(dihydrolipoyl)lysine <=> CoA + [Dihydrolipoyllysine-residue succinyltransferase] S-succinyldihydrolipoyllysine (R02570, EC 2.3.1.61). Catalysed by 2-oxoglutarate dehydrogenase E2 component (dihydrolipoamide succinyltransferase): odhB (PG912_01535), PG912_08415.
Step 6: Enzyme N6-(dihydrolipoyl)lysine <=> Enzyme N6-(lipoyl)lysine. Enzyme N6-(dihydrolipoyl)lysine + NAD+ <=> Enzyme N6-(lipoyl)lysine + NADH + H+ (R07618, EC 1.8.1.4). Catalysed by dihydrolipoyl dehydrogenase: lpdA (PG912_03100), lpdA (PG912_09305).
Step 7: Succinyl-CoA <=> Succinate. ATP + Succinate + CoA <=> ADP + Orthophosphate + Succinyl-CoA (R00405, EC 6.2.1.5). Catalysed by succinyl-CoA synthetase alpha subunit: sucD (PG912_07080); succinyl-CoA synthetase beta subunit: sucC (PG912_09905).
Step 8: Succinate <=> Fumarate. Quinone + Succinate <=> Hydroquinone + Fumarate (R02164, EC 1.3.5.1). Catalysed by succinate dehydrogenase flavoprotein subunit: PG912_12680; succinate dehydrogenase iron-sulfur subunit: PG912_12675; succinate dehydrogenase cytochrome b subunit: PG912_12685.
Step 9: Fumarate <=> (S)-Malate. Reaction R01082.
Step 10: (S)-Malate <=> Oxaloacetate. (S)-Malate + NAD+ <=> Oxaloacetate + NADH + H+ (R00342, EC 1.1.1.37). Catalysed by malate dehydrogenase: mdh (PG912_03295).

Reaction sequence 28 (genes listed for only part of it):
Step 1: L-Glutamate <=> L-Glutamyl-tRNA(Glu). tRNA(Glu) + L-Glutamate + ATP <=> L-Glutamyl-tRNA(Glu) + Diphosphate + AMP (R05578, EC 6.1.1.17). Catalysed by glutamyl-tRNA synthetase: gltX (PG912_00075).
Step 2: L-Glutamyl-tRNA(Glu) <=> (S)-4-Amino-5-oxopentanoate. L-Glutamyl-tRNA(Glu) + NADPH + H+ <=> (S)-4-Amino-5-oxopentanoate + tRNA(Glu) + NADP+ (R04109, EC 1.2.1.70). Catalysed by glutamyl-tRNA reductase: hemA (PG912_08470).
Step 3: (S)-4-Amino-5-oxopentanoate <=> 5-Aminolevulinate. 5-Aminolevulinate <=> (S)-4-Amino-5-oxopentanoate (R02272, EC 5.4.3.8). Catalysed by glutamate-1-semialdehyde 2,1-aminomutase: hemL (PG912_08455).
Step 4: 5-Aminolevulinate <=> Porphobilinogen. 2 5-Aminolevulinate <=> Porphobilinogen + 2 H2O (R00036, EC 4.2.1.24). Catalysed by porphobilinogen synthase: hemB (PG912_08460).
Step 5: Porphobilinogen <=> Hydroxymethylbilane. 4 Porphobilinogen + H2O <=> Hydroxymethylbilane + 4 Ammonia (R00084, EC 2.5.1.61). Catalysed by hydroxymethylbilane synthase: hemC (PG912_08465).
Step 6: Hydroxymethylbilane <=> Uroporphyrinogen III. Hydroxymethylbilane <=> Uroporphyrinogen III + H2O (R03165, EC 4.2.1.75). Catalysed by uroporphyrinogen-III synthase: PG912_12475.
Step 7: Uroporphyrinogen III <=> Coproporphyrinogen III. Uroporphyrinogen III <=> Coproporphyrinogen III + 4 CO2 (R03197, EC 4.1.1.37). Catalysed by uroporphyrinogen decarboxylase: hemE (PG912_08445).
Step 8: Coproporphyrinogen III <=> Protoporphyrinogen IX. Coproporphyrinogen III + Oxygen <=> Protoporphyrinogen IX + 2 CO2 + 2 H2O (R03220, EC 1.3.3.3). Catalysed by coproporphyrinogen III oxidase: hemF (PG912_08430). Alternatively: Coproporphyrinogen III + 2 S-Adenosyl-L-methionine <=> Protoporphyrinogen IX + 2 CO2 + 2 L-Methionine + 2 5'-Deoxyadenosine (R06895, EC 1.3.98.3). Catalysed by oxygen-independent coproporphyrinogen III oxidase: hemN (PG912_10250).
Step 9: Protoporphyrinogen IX <=> Protoporphyrin. Reaction R03222 or R09489 or R12605.
Step 10: Protoporphyrin <=> Heme. Protoporphyrin + Fe2+ <=> Heme + 2 H+ (R00310, EC 4.98.1.1). Catalysed by protoporphyrin/coproporphyrin ferrochelatase: hemH (PG912_08485).

Reaction sequence 29 (genes listed for only part of it):
Step 1: alpha-D-Glucose <=> alpha-D-Glucose 6-phosphate. Reaction R01786 or R02189 or R09085.
Step 2: alpha-D-Glucose 6-phosphate <=> D-Fructose 6-phosphate (R13199, EC 5.3.1.9). Catalysed by glucose-6-phosphate isomerase: pgi (PG912_13055).
Step 3: D-Fructose 6-phosphate <=> D-Fructose 1,6-bisphosphate. ATP + D-Fructose 6-phosphate <=> ADP + D-Fructose 1,6-bisphosphate (R00756, EC 2.7.1.11). Catalysed by 6-phosphofructokinase 1: pfkA (PG912_09500).
Step 4: D-Fructose 1,6-bisphosphate <=> Glycerone phosphate + D-Glyceraldehyde 3-phosphate. Reaction R01068 (fbaA), as in step 7 of reaction sequence 7.
Step 5: Glycerone phosphate <=> D-Glyceraldehyde 3-phosphate. Reaction R01015 (tpiA), as in step 6 of reaction sequence 7.
Step 6: D-Glyceraldehyde 3-phosphate <=> 3-Phospho-D-glyceroyl phosphate. Reaction R01061 (PG912_09130, gap), as in step 5 of reaction sequence 7.
Step 7: 3-Phospho-D-glyceroyl phosphate <=> 3-Phospho-D-glycerate. Reaction R01512 (PG912_13015), as in step 4 of reaction sequence 7.
Step 8: 3-Phospho-D-glycerate <=> 2-Phospho-D-glycerate. Reaction R01518 (gpmI), as in step 3 of reaction sequence 7.
Step 9: 2-Phospho-D-glycerate <=> Phosphoenolpyruvate. Reaction R00658 (eno), as in step 2 of reaction sequence 7.
Step 10: Phosphoenolpyruvate <=> Pyruvate. ATP + Pyruvate <=> ADP + Phosphoenolpyruvate (R00200, EC 2.7.1.40). Catalysed by pyruvate kinase: pyk (PG912_01105).

Reaction sequence 30 (genes listed for only part of it):
Step 1: L-Aspartate <=> 4-Phospho-L-aspartate. Reaction R00480 (PG912_00755, thrA), as in step 1 of reaction sequence 5.
Step 2: 4-Phospho-L-aspartate <=> L-Aspartate 4-semialdehyde. Reaction R02291 (PG912_13190), as in step 2 of reaction sequence 5.
Step 3: L-Aspartate 4-semialdehyde <=> (2S,4S)-4-Hydroxy-2,3,4,5-tetrahydrodipicolinate. Reaction R10147 (dapA), as in step 3 of reaction sequence 5.
Step 4: (2S,4S)-4-Hydroxy-2,3,4,5-tetrahydrodipicolinate <=> 2,3,4,5-Tetrahydrodipicolinate. Reaction R04198 (dapB), as in step 4 of reaction sequence 5. Alternatively: Reaction R04199 (dapB), as in step 4 of reaction sequence 5.
Step 5: 2,3,4,5-Tetrahydrodipicolinate <=> N-Succinyl-2-L-amino-6-oxoheptanedioate. Succinyl-CoA + 2,3,4,5-Tetrahydrodipicolinate + H2O <=> CoA + N-Succinyl-2-L-amino-6-oxoheptanedioate (R04365, EC 2.3.1.117). Catalysed by 2,3,4,5-tetrahydropyridine-2,6-dicarboxylate N-succinyltransferase: PG912_07245.
Step 6: N-Succinyl-2-L-amino-6-oxoheptanedioate <=> N-Succinyl-LL-2,6-diaminoheptanedioate. N-Succinyl-LL-2,6-diaminoheptanedioate + 2-Oxoglutarate <=> N-Succinyl-2-L-amino-6-oxoheptanedioate + L-Glutamate (R04475, EC 2.6.1.17). Catalysed by acetylornithine/N-succinyldiaminopimelate aminotransferase: PG912_05625, PG912_05680.
Step 7: N-Succinyl-LL-2,6-diaminoheptanedioate <=> LL-2,6-Diaminoheptanedioate. Reaction R02734.
Step 8: LL-2,6-Diaminoheptanedioate <=> meso-2,6-Diaminoheptanedioate. Reaction R02735 (dapF), as in step 6 of reaction sequence 5.
Step 9: meso-2,6-Diaminoheptanedioate <=> L-Lysine. Reaction R00451 (lysA), as in step 7 of reaction sequence 5.

Reaction sequence 31 (genes listed for only part of it):
Step 1: UDP-N-acetyl-alpha-D-glucosamine <=> UDP-3-O-(3-hydroxytetradecanoyl)-N-acetylglucosamine. (3R)-3-Hydroxytetradecanoyl-[acyl-carrier protein] + UDP-N-acetyl-alpha-D-glucosamine <=> Acyl-carrier protein + UDP-3-O-(3-hydroxytetradecanoyl)-N-acetylglucosamine (R04567, EC 2.3.1.129). Catalysed by UDP-N-acetylglucosamine acyltransferase: lpxA (PG912_07095).
Step 2: UDP-3-O-(3-hydroxytetradecanoyl)-N-acetylglucosamine <=> UDP-3-O-(3-hydroxytetradecanoyl)-D-glucosamine. UDP-3-O-(3-hydroxytetradecanoyl)-N-acetylglucosamine + H2O <=> UDP-3-O-(3-hydroxytetradecanoyl)-D-glucosamine + Acetate (R04587, EC 3.5.1.108). Catalysed by UDP-3-O-[3-hydroxymyristoyl] N-acetylglucosamine deacetylase / 3-hydroxyacyl-[acyl-carrier-protein] dehydratase: PG912_07100.
Step 3: UDP-3-O-(3-hydroxytetradecanoyl)-D-glucosamine <=> UDP-2,3-bis(3-hydroxytetradecanoyl)glucosamine. UDP-3-O-(3-hydroxytetradecanoyl)-D-glucosamine + (3R)-3-Hydroxytetradecanoyl-[acyl-carrier protein] <=> UDP-2,3-bis(3-hydroxytetradecanoyl)glucosamine + Acyl-carrier protein (R04550, EC 2.3.1.191). Catalysed by UDP-3-O-[3-hydroxymyristoyl] glucosamine N-acyltransferase: PG912_07085, lpxD (PG912_07105), lpxD (PG912_09325).
Step 4: UDP-2,3-bis(3-hydroxytetradecanoyl)glucosamine <=> Lipid X. UDP-2,3-bis(3-hydroxytetradecanoyl)glucosamine + H2O <=> UMP + Lipid X (R04549, EC 3.6.1.54). Catalysed by UDP-2,3-diacylglucosamine hydrolase: PG912_01270.
Step 5: UDP-2,3-bis(3-hydroxytetradecanoyl)glucosamine + Lipid X <=> Lipid A disaccharide. UDP-2,3-bis(3-hydroxytetradecanoyl)glucosamine + Lipid X <=> UDP + Lipid A disaccharide (R04606, EC 2.4.1.182). Catalysed by lipid-A-disaccharide synthase: lpxB (PG912_11135).
Step 6: Lipid A disaccharide <=> 2,3,2'3'-Tetrakis(3-hydroxytetradecanoyl)-D-glucosaminyl-1,6-beta-D-glucosamine 1,4'-bisphosphate. ATP + Lipid A disaccharide <=> ADP + 2,3,2'3'-Tetrakis(3-hydroxytetradecanoyl)-D-glucosaminyl-1,6-beta-D-glucosamine 1,4'-bisphosphate (R04657, EC 2.7.1.130). Catalysed by tetraacyldisaccharide 4'-kinase: lpxK (PG912_04690).
Step 7: 2,3,2'3'-Tetrakis(3-hydroxytetradecanoyl)-D-glucosaminyl-1,6-beta-D-glucosamine 1,4'-bisphosphate <=> 3-Deoxy-D-manno-octulosonyl-lipid IV(A). Reaction R04658.
Step 8: 3-Deoxy-D-manno-octulosonyl-lipid IV(A) <=> KDO2-lipid IVA. Reaction R05074.
Step 9: KDO2-lipid IVA <=> Lauroyl-KDO2-lipid IV(A). Dodecanoyl-[acyl-carrier protein] + KDO2-lipid IVA <=> Lauroyl-KDO2-lipid IV(A) + Acyl-carrier protein (R05146, EC 2.3.1.241). Catalysed by Kdo2-lipid IVA lauroyltransferase/acyltransferase: PG912_04405.
Step 10: Lauroyl-KDO2-lipid IV(A) <=> KDO2-lipid A. Reaction R05075.

Reaction sequence 32 (genes listed for only part of it):
Step 1: Chorismate <=> Isochorismate (R01717, EC 5.4.4.2). Catalysed by isochorismate synthase: PG912_09795.
Step 2: Isochorismate <=> 2-Succinyl-5-enolpyruvyl-6-hydroxy-3-cyclohexene-1-carboxylate. Isochorismate + 2-Oxoglutarate <=> 2-Succinyl-5-enolpyruvyl-6-hydroxy-3-cyclohexene-1-carboxylate + CO2 (R08165, EC 2.2.1.9). Catalysed by 2-succinyl-5-enolpyruvyl-6-hydroxy-3-cyclohexene-1-carboxylate synthase: menD (PG912_10005).
Step 3: 2-Succinyl-5-enolpyruvyl-6-hydroxy-3-cyclohexene-1-carboxylate <=> (1R,6R)-6-Hydroxy-2-succinylcyclohexa-2,4-diene-1-carboxylate. Reaction R08166.
Step 4: (1R,6R)-6-Hydroxy-2-succinylcyclohexa-2,4-diene-1-carboxylate <=> 2-Succinylbenzoate. Reaction R04031.
Step 5: 2-Succinylbenzoate <=> 2-Succinylbenzoyl-CoA. ATP + 2-Succinylbenzoate + CoA <=> AMP + Diphosphate + 2-Succinylbenzoyl-CoA (R04030, EC 6.2.1.26). Catalysed by o-succinylbenzoate---CoA ligase: PG912_09420.
Step 6: 2-Succinylbenzoyl-CoA <=> 1,4-Dihydroxy-2-naphthoyl-CoA. 2-Succinylbenzoyl-CoA <=> 1,4-Dihydroxy-2-naphthoyl-CoA + H2O (R07263, EC 4.1.3.36). Catalysed by naphthoate synthase: PG912_09990.
Step 7: 1,4-Dihydroxy-2-naphthoyl-CoA <=> 1,4-Dihydroxy-2-naphthoate. 1,4-Dihydroxy-2-naphthoyl-CoA + H2O <=> 1,4-Dihydroxy-2-naphthoate + CoA (R07262, EC 3.1.2.28). Catalysed by 1,4-dihydroxy-2-naphthoyl-CoA hydrolase: PG912_09785.
Step 8: 1,4-Dihydroxy-2-naphthoate + all-trans-Polyprenyl diphosphate <=> Demethylmenaquinol. all-trans-Polyprenyl diphosphate + 1,4-Dihydroxy-2-naphthoate <=> Demethylmenaquinol + Diphosphate + CO2 (R10757, EC 2.5.1.74). Catalysed by 1,4-dihydroxy-2-naphthoate polyprenyltransferase: menA (PG912_09440).
Step 9: Demethylmenaquinol <=> Menaquinol. Demethylmenaquinol + S-Adenosyl-L-methionine <=> Menaquinol + S-Adenosyl-L-homocysteine (R09736, EC 2.1.1.163). Catalysed by demethylmenaquinone methyltransferase / 2-methoxy-6-polyprenyl-1,4-benzoquinol methylase: ubiE (PG912_11445).

Reaction sequence 33 (genes listed for only part of it):
Step 1: L-Glutamyl-tRNA(Glu) <=> (S)-4-Amino-5-oxopentanoate. Reaction R04109 (hemA), as in step 2 of reaction sequence 28.
Step 2: (S)-4-Amino-5-oxopentanoate <=> 5-Aminolevulinate. Reaction R02272 (hemL), as in step 3 of reaction sequence 28.
Step 3: 5-Aminolevulinate <=> Porphobilinogen. Reaction R00036 (hemB), as in step 4 of reaction sequence 28.
Step 4: Porphobilinogen <=> Hydroxymethylbilane. Reaction R00084 (hemC), as in step 5 of reaction sequence 28.
Step 5: Hydroxymethylbilane <=> Uroporphyrinogen III. Reaction R03165 (PG912_12475), as in step 6 of reaction sequence 28.
Step 6: Uroporphyrinogen III <=> Precorrin 2. 2 S-Adenosyl-L-methionine + Uroporphyrinogen III <=> 2 S-Adenosyl-L-homocysteine + Precorrin 2 (R03194, EC 2.1.1.107). Catalysed by uroporphyrin-III C-methyltransferase: cobA (PG912_05510).
Step 7: Precorrin 2 <=> Sirohydrochlorin. Precorrin 2 + NAD+ <=> Sirohydrochlorin + NADH + H+ (R03947, EC 1.3.1.76). Catalysed by precorrin-2 dehydrogenase: PG912_05520.
Step 8: Sirohydrochlorin <=> Siroheme. Reaction R02864.

Reaction sequence 34:
Step 1: Chorismate <=> Anthranilate. Chorismate + Ammonia <=> Anthranilate + Pyruvate + H2O (R00985, EC 4.1.3.27). Catalysed by anthranilate synthase component I: PG912_03265; anthranilate synthase component II: PG912_03260. Alternatively: Chorismate + L-Glutamine <=> Anthranilate + Pyruvate + L-Glutamate (R00986, EC 4.1.3.27). Catalysed by anthranilate synthase component I: PG912_03265; anthranilate synthase component II: PG912_03260.
Step 2: Anthranilate <=> N-(5-Phospho-D-ribosyl)anthranilate. N-(5-Phospho-D-ribosyl)anthranilate + Diphosphate <=> Anthranilate + 5-Phospho-alpha-D-ribose 1-diphosphate (R01073, EC 2.4.2.18). Catalysed by anthranilate phosphoribosyltransferase: trpD (PG912_03255).
Step 3: N-(5-Phospho-D-ribosyl)anthranilate <=> 1-(2-Carboxyphenylamino)-1-deoxy-D-ribulose 5-phosphate (R03509, EC 5.3.1.24). Catalysed by phosphoribosylanthranilate isomerase: PG912_03245.
Step 4: 1-(2-Carboxyphenylamino)-1-deoxy-D-ribulose 5-phosphate <=> Indoleglycerol phosphate. 1-(2-Carboxyphenylamino)-1-deoxy-D-ribulose 5-phosphate <=> Indoleglycerol phosphate + CO2 + H2O (R03508, EC 4.1.1.48). Catalysed by indole-3-glycerol phosphate synthase: trpC (PG912_03250).
Step 5: Indoleglycerol phosphate <=> L-Tryptophan. L-Serine + Indoleglycerol phosphate <=> L-Tryptophan + D-Glyceraldehyde 3-phosphate + H2O (R02722, EC 4.2.1.20). Catalysed by tryptophan synthase alpha chain: trpA (PG912_03235).

Reaction sequence 35 (genes listed for only part of it):
Step 1: GTP <=> 2,5-Diamino-6-(5-phospho-D-ribosylamino)pyrimidin-4(3H)-one. GTP + 4 H2O <=> Formate + 2,5-Diamino-6-(5-phospho-D-ribosylamino)pyrimidin-4(3H)-one + 2 Orthophosphate (R00425, EC 3.5.4.25). Catalysed by 3,4-dihydroxy 2-butanone 4-phosphate synthase / GTP cyclohydrolase II: ribB (PG912_09250).
Step 2: 2,5-Diamino-6-(5-phospho-D-ribosylamino)pyrimidin-4(3H)-one <=> 5-Amino-6-(5'-phosphoribosylamino)uracil. Reaction R03459.
Step 3: 5-Amino-6-(5'-phosphoribosylamino)uracil <=> 5-Amino-6-(5'-phospho-D-ribitylamino)uracil. Reaction R03458.
Step 4: 5-Amino-6-(5'-phospho-D-ribitylamino)uracil <=> 5-Amino-6-(1-D-ribitylamino)uracil. Reaction R07280.
Step 5: New starting compound: D-Ribulose 5-phosphate <=> L-3,4-Dihydroxybutan-2-one 4-phosphate. D-Ribulose 5-phosphate <=> L-3,4-Dihydroxybutan-2-one 4-phosphate + Formate (R07281, EC 4.1.99.12). Catalysed by 3,4-dihydroxy 2-butanone 4-phosphate synthase / GTP cyclohydrolase II: ribB.
Step 6: 5-Amino-6-(1-D-ribitylamino)uracil + L-3,4-Dihydroxybutan-2-one 4-phosphate <=> 6,7-Dimethyl-8-(D-ribityl)lumazine. 5-Amino-6-(1-D-ribitylamino)uracil + L-3,4-Dihydroxybutan-2-one 4-phosphate <=> 6,7-Dimethyl-8-(D-ribityl)lumazine + 2 H2O + Orthophosphate (R04457, EC 2.5.1.78). Catalysed by 6,7-dimethyl-8-ribityllumazine synthase: ribH (PG912_04095).

Name of this pathway: Metabolic pathways - Tenacibaculum retecalamus
KEGG pathway trt01100
